One subsystem of Generated by homology with MetaCyc database (JunGeng/Microbiota-D3), a genome-scale metabolic model of Ruminococcus sp.: 15 reactions and 16 genes.

1. valinemdashtRNA ligase, EC 6.1.1.9
   ATP + L-valine + VAL-tRNAs -> AMP + Charged-VAL-tRNAs + diphosphate  (system)
   Genes: YP_007784723.1
   Rhea 10705; KEGG R03665

2. glutamatemdashtRNA ligase;glutamyl-tRNAGlu synthetase, EC 6.1.1.17
   ATP + L-glutamate + GLT-tRNAs -> AMP + Charged-GLT-tRNAs + diphosphate  (system)
   Genes: YP_007782195.1
   Rhea 23541; KEGG R05578

3. asparaginemdashtRNA ligase;asparaginyl-tRNA synthetase, EC 6.1.1.22
   L-asparagine + ASN-tRNAs + ATP -> AMP + Charged-ASN-tRNAs + diphosphate  (system)
   Genes: YP_007783439.1
   Rhea 11181; KEGG R03648

4. methioninemdashtRNA ligase, EC 6.1.1.10
   ATP + ALA-tRNAs + L-methionine -> AMP + Charged-MET-tRNAs + diphosphate  (system)
   Genes: YP_007784198.1
   Rhea 13482; KEGG R03659

5. tryptophanmdashtRNA ligase, EC 6.1.1.2
   ATP + L-tryptophan + TRP-tRNAs -> AMP + Charged-TRP-tRNAs + diphosphate  (system)
   Genes: YP_007782668.1
   Rhea 24081; KEGG R03664

6. glutaminyl-tRNA synthetase;glutaminemdashtRNA ligase, EC 6.1.1.18
   ATP + L-glutamine + GLN-tRNAs -> AMP + Charged-GLN-tRNAs + diphosphate  (system)
   Genes: YP_007783679.1
   Rhea 20122; KEGG R03652

7. aspartyl-tRNAAsp synthetase;aspartatemdashtRNA ligase;aspartyl-tRNA synthetase, EC 6.1.1.12
   ASP-tRNAs + ATP + L-aspartate -> AMP + Charged-ASP-tRNAs + diphosphate  (system)
   Genes: YP_007782422.1 or YP_007783546.1
   Rhea 19650; KEGG R05577

8. methioninemdashtRNA ligase, EC 6.1.1.10
   ATP + ALA-tRNAs + L-methionine -> AMP + L-methionyl-tRNA(fMet) + diphosphate  (system)
   Genes: YP_007784198.1

9. alaninemdashtRNA ligase, EC 6.1.1.7
   ALA-tRNAs + ATP + L-alanine -> AMP + Charged-ALA-tRNAs + diphosphate  (system)
   Genes: YP_007782725.1
   Rhea 12541; KEGG R03038

10. phenylalaninemdashtRNA ligase, EC 6.1.1.20
   ATP + L-phenylalanine + PHE-tRNAs -> AMP + Charged-PHE-tRNAs + diphosphate  (system)
   Genes: YP_007784584.1 or YP_007784585.1
   Rhea 19414; KEGG R03660

11. leucinemdashtRNA ligase, EC 6.1.1.4
   ATP + L-leucine + LEU-tRNAs -> AMP + Charged-LEU-tRNAs + diphosphate  (system)
   Genes: YP_007782993.1
   Rhea 11689; KEGG R03657

12. tyrosinemdashtRNA ligase, EC 6.1.1.1
   ATP + L-tyrosine + TYR-tRNAs -> AMP + Charged-TYR-tRNAs + diphosphate  (system)
   Genes: YP_007782724.1
   Rhea 10221; KEGG R02918

13. L-serine:tRNASer ligase (AMP-forming);seryl-tRNAser synthetase, EC 6.1.1.11
   ATP + L-serine + SER-tRNAs -> AMP + Charged-SER-tRNAs + diphosphate  (system)
   Genes: YP_007784354.1
   Rhea 12293; KEGG R03662

14. cysteinemdashtRNA ligase, EC 6.1.1.16
   ATP + L-cysteine + CYS-tRNAs -> AMP + Charged-CYS-tRNAs + diphosphate  (system)
   Genes: YP_007783639.1
   Rhea 17774; KEGG R03650

15. argininemdashtRNA ligase, EC 6.1.1.19
   L-arginine + ARG-tRNAs + ATP -> AMP + Charged-ARG-tRNAs + diphosphate  (system)
   Genes: YP_007782439.1
   Rhea 20302; KEGG R03646

Genes: YP_007784723.1, YP_007782195.1, YP_007783439.1, YP_007784198.1, YP_007782668.1, YP_007783679.1, YP_007782422.1, YP_007783546.1, YP_007782725.1, YP_007784584.1, YP_007784585.1, YP_007782993.1, YP_007782724.1, YP_007784354.1, YP_007783639.1, YP_007782439.1

Subsystem: tRNA charging